One subsystem of AGORA2 Helicobacter pylori HLJHP256, a genome-scale metabolic model of Helicobacter pylori HLJHP256, version 2.01: 3 reactions and 2 genes.
Reactions are grouped by the subsystem they have in other AGORA2 strains.

1. alpha,beta-Dihydroxyethyl-TPP:formaldehyde glycolaldehydetransferase
   alpha,beta-Dihydroxyethyl-ThDP + formaldehyde <=> glycerone + H+ + Thiamine diphosphate  (cytoplasm)
   Genes: WP_017281351.1

2. D-Xylulose-5-phosphate:formaldehyde glycolaldehydetransferase
   formaldehyde + D-xylulose 5-phosphate(2-) <=> glycerone + Glyceraldehyde 3-phosphate  (cytoplasm)
   Genes: WP_017281351.1

3. 5,10-Methylenetetrahydromethanopterin: NADP+ Oxidoreductase
   5,10-Methylenetetrahydromethanopterin + NADP+ <=> 5,10-Methenyl-5,6,7,8-tetrahydromethanopterin + NADPH  (cytoplasm)
   Genes: WP_017281566.1

Subsystem: Methane metabolism